Two-component system - Peribacillus sp. JNUCC41
KEGG pathway perj02020
Organism: Peribacillus sp. JNUCC41 (Prokaryotes > Bacteria > Bacilli > Peribacillus)
The steps and any description are KEGG's general ones. This genome's genes are matched to them by orthology.
Only part of this genome's gene assignments is listed here.
Class: Environmental Information Processing > Signal transduction

[Interactions and regulation (reference wiring, genes placed by orthology)]
* JNUCC41_14745 [liaR] induces expression of JNUCC41_14745 [liaR].

[Genes]
* JNUCC41_01425: malate dehydrogenase (oxaloacetate-decarboxylating) [K00027; EC 1.1.1.38]
* JNUCC41_20850: cytochrome bd ubiquinol oxidase subunit I [K00425; EC 7.1.1.7]
* JNUCC41_20855: cytochrome bd ubiquinol oxidase subunit II [K00426; EC 7.1.1.7]
* JNUCC41_02395: acetyl-CoA C-acetyltransferase [K00626; EC 2.3.1.9]
* JNUCC41_03060: acetyl-CoA C-acetyltransferase [K00626; EC 2.3.1.9]
* JNUCC41_08225: acetyl-CoA C-acetyltransferase [K00626; EC 2.3.1.9]
* JNUCC41_19210: acetyl-CoA C-acetyltransferase [K00626; EC 2.3.1.9]
* JNUCC41_19220: acetyl-CoA C-acetyltransferase [K00626; EC 2.3.1.9]
* JNUCC41_02405: acetate CoA/acetoacetate CoA-transferase alpha subunit [K01034; EC 2.8.3.8, 2.8.3.9]
* JNUCC41_02975: acetate CoA/acetoacetate CoA-transferase alpha subunit [K01034; EC 2.8.3.8, 2.8.3.9]
* JNUCC41_23995: acetate CoA/acetoacetate CoA-transferase alpha subunit [K01034; EC 2.8.3.8, 2.8.3.9]
* JNUCC41_02400: acetate CoA/acetoacetate CoA-transferase beta subunit [K01035; EC 2.8.3.8, 2.8.3.9]
* JNUCC41_02970: acetate CoA/acetoacetate CoA-transferase beta subunit [K01035; EC 2.8.3.8, 2.8.3.9]
* JNUCC41_23990: acetate CoA/acetoacetate CoA-transferase beta subunit [K01035; EC 2.8.3.8, 2.8.3.9]
* JNUCC41_06465: alkaline phosphatase [K01077; EC 3.1.3.1]
* JNUCC41_07800: alkaline phosphatase [K01077; EC 3.1.3.1]
* JNUCC41_19575: alkaline phosphatase D [K01113; EC 3.1.3.1]
* glsA (JNUCC41_12915): glutaminase A [K01425; EC 3.5.1.2]
* JNUCC41_13430: glutaminase [K01425; EC 3.5.1.2]
* glnA (JNUCC41_17615): type I glutamate--ammonia ligase [K01915; EC 6.3.1.2]
* JNUCC41_16325: heme a synthase [K02259; EC 1.17.99.9]
* dnaA (JNUCC41_08965): chromosomal replication initiator protein [K02313]
* flgM (JNUCC41_07665): negative regulator of flagellin synthesis FlgM [K02398]
* JNUCC41_07630: flagellin [K02406]
* JNUCC41_11345: PAS domain S-box protein [K02491; EC 2.7.13.3]
* motA (JNUCC41_11960): chemotaxis protein MotA [K02556]
* rpoN (JNUCC41_07370): RNA polymerase sigma-54 factor [K03092]
* rpoN (JNUCC41_11850): RNA polymerase sigma-54 factor [K03092]
* JNUCC41_11815: methyl-accepting chemotaxis protein [K03406]
* JNUCC41_17105: chemotaxis protein CheW [K03408]
* csrA (JNUCC41_07635): carbon storage regulator [K03563]
* uraH (JNUCC41_04730): hydroxyisourate hydrolase [K07127; EC 3.5.2.17]
* JNUCC41_07330: M15 family metallopeptidase [K07260; EC 3.4.17.14]
* walK (JNUCC41_08815): two-component system, OmpR family, sensor histidine kinase VicK [K07652; EC 2.7.13.3]
* JNUCC41_21650: HAMP domain-containing histidine kinase [K07697; EC 2.7.13.3]
* spo0A (JNUCC41_25710): two-component system, response regulator, stage 0 sporulation protein A [K07699]
* JNUCC41_03955: sensor histidine kinase [K07704; EC 2.7.13.3]
* JNUCC41_07220: sensor histidine kinase [K07778; EC 2.7.13.3]
* JNUCC41_07240: tripartite tricarboxylate transporter TctB family protein [K07794]
* JNUCC41_11460: ABC transporter permease [K09813]
* JNUCC41_14745: response regulator transcription factor [K11618]
* JNUCC41_03365: HAMP domain-containing histidine kinase [K11633; EC 2.7.13.3]
